A KEGG organism pathway
Organism: Roseateles sp. L2-2 (Prokaryotes > Bacteria > Betaproteobacteria > Roseateles)
Derived from the reference map by orthology, which does not show that the pathway is active here.
Only part of this genome's gene assignments is listed here. (part 2 of 4)

Reaction sequence 14 (genes listed for only part of it):
2. D-Erythrose 4-phosphate + D-Fructose 6-phosphate <=> Sedoheptulose 7-phosphate + D-Glyceraldehyde 3-phosphate. Sedoheptulose 7-phosphate + D-Glyceraldehyde 3-phosphate <=> D-Erythrose 4-phosphate + D-Fructose 6-phosphate (R08575, EC 2.2.1.2). Catalysed by transaldolase: tal (ACQZ13_25780).
3. Sedoheptulose 7-phosphate + D-Glyceraldehyde 3-phosphate <=> D-Ribose 5-phosphate + D-Xylulose 5-phosphate (R01641, EC 2.2.1.1). Catalysed by transketolase: tkt.
4. D-Xylulose 5-phosphate <=> D-Ribulose 5-phosphate. Reaction R01529.
5. D-Ribulose 5-phosphate <=> D-Ribose 5-phosphate. D-Ribose 5-phosphate <=> D-Ribulose 5-phosphate (R01056, EC 5.3.1.6). Catalysed by ribose 5-phosphate isomerase A: rpiA (ACQZ13_18220).

Reaction sequence 15:
1. Octanoyl-[acp] <=> [Lipoyl-carrier protein E2]-N6-octanoyl-L-lysine. Octanoyl-[acp] + Lipoyl-carrier protein E2 <=> [Lipoyl-carrier protein E2]-N6-octanoyl-L-lysine + Acyl-carrier protein (R12427, EC 2.3.1.181). Catalysed by lipoyl(octanoyl) transferase: lipB (ACQZ13_26750).
2. [Lipoyl-carrier protein E2]-N6-octanoyl-L-lysine <=> Enzyme N6-(dihydrolipoyl)lysine. [Lipoyl-carrier protein E2]-N6-octanoyl-L-lysine + [Fe-S] cluster scaffold protein carrying a [4Fe-4S]2+ cluster + 2 S-Adenosyl-L-methionine + 2 Reduced [2Fe-2S] ferredoxin + 8 H+ <=> Enzyme N6-(dihydrolipoyl)lysine + [Fe-S] cluster scaffold protein + 2 Hydrogen sulfide + 4 Fe2+ + 2 L-Methionine + 2 5'-Deoxyadenosine + 2 Oxidized [2Fe-2S] ferredoxin (R12423, EC 2.8.1.8). Catalysed by lipoyl synthase: lipA (ACQZ13_26745).
3. From the substrate of step 1: Octanoyl-[acp] <=> [Glycine cleavage system H]-N6-octanoyl-L-lysine. Octanoyl-[acp] + Glycine cleavage system H <=> [Glycine cleavage system H]-N6-octanoyl-L-lysine + Acyl-carrier protein (R12428, EC 2.3.1.181). Catalysed by lipoyl(octanoyl) transferase: lipB.
4. [Glycine cleavage system H]-N6-octanoyl-L-lysine <=> Dihydrolipoylprotein. [Glycine cleavage system H]-N6-octanoyl-L-lysine + [Fe-S] cluster scaffold protein carrying a [4Fe-4S]2+ cluster + 2 S-Adenosyl-L-methionine + 2 Reduced [2Fe-2S] ferredoxin + 8 H+ <=> Dihydrolipoylprotein + [Fe-S] cluster scaffold protein + 2 Hydrogen sulfide + 4 Fe2+ + 2 L-Methionine + 2 5'-Deoxyadenosine + 2 Oxidized [2Fe-2S] ferredoxin (R12424, EC 2.8.1.8). Catalysed by lipoyl synthase: lipA.

Reaction sequence 16 (genes listed for only part of it):
1. Chorismate <=> Anthranilate. Chorismate + Ammonia <=> Anthranilate + Pyruvate + H2O (R00985, EC 4.1.3.27). Catalysed by anthranilate synthase component I: trpE (ACQZ13_03080). Alternatively: Chorismate + L-Glutamine <=> Anthranilate + Pyruvate + L-Glutamate (R00986, EC 4.1.3.27). Catalysed by anthranilate synthase component I: trpE.
2. Anthranilate <=> N-(5-Phospho-D-ribosyl)anthranilate. Reaction R01073.
3. N-(5-Phospho-D-ribosyl)anthranilate <=> 1-(2-Carboxyphenylamino)-1-deoxy-D-ribulose 5-phosphate. Reaction R03509.
4. 1-(2-Carboxyphenylamino)-1-deoxy-D-ribulose 5-phosphate <=> Indoleglycerol phosphate. Reaction R03508.
5. Indoleglycerol phosphate <=> L-Tryptophan. L-Serine + Indoleglycerol phosphate <=> L-Tryptophan + D-Glyceraldehyde 3-phosphate + H2O (R02722, EC 4.2.1.20). Catalysed by tryptophan synthase alpha chain: trpA (ACQZ13_17360).

Reaction sequence 17 (genes listed for only part of it):
1. 3-Methyl-2-oxobutanoic acid + Acetyl-CoA <=> alpha-Isopropylmalate. Reaction R01213.
2. alpha-Isopropylmalate => (2R,3S)-3-Isopropylmalate. alpha-Isopropylmalate <=> 2-Isopropylmaleate + H2O (R03968, EC 4.2.1.33). Catalysed by 3-isopropylmalate/(R)-2-methylmalate dehydratase large subunit: leuC (ACQZ13_07150), leuC (ACQZ13_17400); 3-isopropylmalate/(R)-2-methylmalate dehydratase small subunit: leuD (ACQZ13_07145), leuD (ACQZ13_17395). Then: (2R,3S)-3-Isopropylmalate <=> 2-Isopropylmaleate + H2O (R04001, EC 4.2.1.33). Catalysed by 3-isopropylmalate/(R)-2-methylmalate dehydratase large subunit: leuC; 3-isopropylmalate/(R)-2-methylmalate dehydratase small subunit: leuD.
3. (2R,3S)-3-Isopropylmalate <=> 4-Methyl-2-oxopentanoate. (2R,3S)-3-Isopropylmalate + NAD+ <=> (2S)-2-Isopropyl-3-oxosuccinate + NADH + H+ (R04426, EC 1.1.1.85). Catalysed by 3-isopropylmalate dehydrogenase: leuB (ACQZ13_17390). Then: 4-Methyl-2-oxopentanoate + CO2 <=> (2S)-2-Isopropyl-3-oxosuccinate (R01652). Non-enzymatic.

Reaction sequence 18:
1. Carbamoyl phosphate + L-Ornithine <=> L-Citrulline. Carbamoyl phosphate + L-Ornithine <=> Orthophosphate + L-Citrulline (R01398, EC 2.1.3.3). Catalysed by ornithine carbamoyltransferase: argF (ACQZ13_20385).
2. L-Citrulline + L-Aspartate <=> N-(L-Arginino)succinate. ATP + L-Citrulline + L-Aspartate <=> AMP + Diphosphate + N-(L-Arginino)succinate (R01954, EC 6.3.4.5). Catalysed by argininosuccinate synthase: argG (ACQZ13_01085).
3. N-(L-Arginino)succinate <=> L-Arginine + Fumarate. N-(L-Arginino)succinate <=> Fumarate + L-Arginine (R01086, EC 4.3.2.1). Catalysed by argininosuccinate lyase: argH (ACQZ13_20945).

Reaction sequence 19 (genes listed for only part of it):
1. Chorismate <=> Prephenate (R01715, EC 5.4.99.5). Catalysed by chorismate mutase / prephenate dehydratase: pheA (ACQZ13_11830).
2. Prephenate <=> Phenylpyruvate. Prephenate <=> Phenylpyruvate + H2O + CO2 (R01373, EC 4.2.1.51). Catalysed by chorismate mutase / prephenate dehydratase: pheA.
3. Phenylpyruvate <=> L-Phenylalanine. Reaction R00694.

Reaction sequence 20 (genes listed for only part of it):
1. IMP <=> N6-(1,2-Dicarboxyethyl)-AMP. Reaction R01135.
2. N6-(1,2-Dicarboxyethyl)-AMP <=> AMP. N6-(1,2-Dicarboxyethyl)-AMP <=> Fumarate + AMP (R01083, EC 4.3.2.2). Catalysed by adenylosuccinate lyase: purB.
3. AMP => ADP. Reaction R00127 or R00333.
4. ADP <=> ATP. ATP + NDP <=> ADP + Nucleoside triphosphate (R00331, EC 2.7.4.6). Catalysed by nucleoside-diphosphate kinase: ndk.

Reaction sequence 21 (genes listed for only part of it):
1. D-Ribulose 5-phosphate <=> D-Arabinose 5-phosphate. Reaction R01530.
2. D-Arabinose 5-phosphate <=> 3-Deoxy-D-manno-octulosonate 8-phosphate. 3-Deoxy-D-manno-octulosonate 8-phosphate + Orthophosphate <=> Phosphoenolpyruvate + D-Arabinose 5-phosphate + H2O (R03254, EC 2.5.1.55). Catalysed by 2-dehydro-3-deoxyphosphooctonate aldolase (KDO 8-P synthase): kdsA (ACQZ13_07425).
3. 3-Deoxy-D-manno-octulosonate 8-phosphate <=> 3-Deoxy-D-manno-octulosonate. Reaction R03350.
4. 3-Deoxy-D-manno-octulosonate <=> CMP-3-deoxy-D-manno-octulosonate. CTP + 3-Deoxy-D-manno-octulosonate <=> Diphosphate + CMP-3-deoxy-D-manno-octulosonate (R03351, EC 2.7.7.38). Catalysed by 3-deoxy-manno-octulosonate cytidylyltransferase (CMP-KDO synthetase): kdsB (ACQZ13_21600).

Reaction sequence 22:
1. L-Glutamate <=> gamma-L-Glutamyl-L-cysteine. ATP + L-Glutamate + L-Cysteine <=> ADP + Orthophosphate + gamma-L-Glutamyl-L-cysteine (R00894, EC 6.3.2.2). Catalysed by glutamate---cysteine ligase: gshA (ACQZ13_02370), gshA (ACQZ13_06570).
2. gamma-L-Glutamyl-L-cysteine <=> Glutathione. ATP + gamma-L-Glutamyl-L-cysteine + Glycine <=> ADP + Orthophosphate + Glutathione (R00497, EC 6.3.2.3). Catalysed by glutathione synthase: gshB (ACQZ13_02405).

Reaction sequence 23 (genes listed for only part of it):
1. beta-D-Glucose 6-phosphate <=> D-Glucono-1,5-lactone 6-phosphate. beta-D-Glucose 6-phosphate + NADP+ <=> D-Glucono-1,5-lactone 6-phosphate + NADPH + H+ (R02736, EC 1.1.1.363, 1.1.1.49). Catalysed by glucose-6-phosphate 1-dehydrogenase: zwf (ACQZ13_25785).
2. D-Glucono-1,5-lactone 6-phosphate <=> 6-Phospho-D-gluconate. Reaction R02035.
3. 6-Phospho-D-gluconate <=> 2-Dehydro-3-deoxy-6-phospho-D-gluconate. 6-Phospho-D-gluconate <=> 2-Dehydro-3-deoxy-6-phospho-D-gluconate + H2O (R02036, EC 4.2.1.12). Catalysed by phosphogluconate dehydratase: edd (ACQZ13_13740).
4. 2-Dehydro-3-deoxy-6-phospho-D-gluconate <=> D-Glyceraldehyde 3-phosphate + Pyruvate. Reaction R05605.

Reaction sequence 24 (genes listed for only part of it):
1. alpha-D-Glucose <=> alpha-D-Glucose 6-phosphate. ATP + alpha-D-Glucose <=> ADP + alpha-D-Glucose 6-phosphate (R01786, EC 2.7.1.2). Catalysed by glucokinase: ACQZ13_20640.
2. alpha-D-Glucose 6-phosphate <=> D-Glucose 1-phosphate. Reaction R00959.
3. D-Glucose 1-phosphate <=> UDP-glucose. UTP + D-Glucose 1-phosphate <=> Diphosphate + UDP-glucose (R00289, EC 2.7.7.9). Catalysed by UTP--glucose-1-phosphate uridylyltransferase: galU (ACQZ13_12235).

Reaction sequence 25 (genes listed for only part of it):
1. D-Galactose <=> alpha-D-Galactose. Reaction R10619.
2. alpha-D-Galactose <=> alpha-D-Galactose 1-phosphate. ATP + alpha-D-Galactose <=> ADP + alpha-D-Galactose 1-phosphate (R01092, EC 2.7.1.6). Catalysed by galactokinase: galK (ACQZ13_05835).
3. alpha-D-Galactose 1-phosphate + UDP-glucose <=> UDP-alpha-D-galactose + D-Glucose 1-phosphate. Reaction R00955.
4. UDP-alpha-D-galactose <=> UDP-glucose. UDP-glucose <=> UDP-alpha-D-galactose (R00291, EC 5.1.3.2). Catalysed by UDP-glucose 4-epimerase: galE (ACQZ13_07470).

Reaction sequence 26 (genes listed for only part of it):
1. Nitrate <=> Nitrite. Reaction R00791 or R00794 or R00796 or R00798.
2. Nitrite <=> Ammonia. Ammonia + 3 NAD+ + 2 H2O <=> Nitrite + 3 NADH + 3 H+ (R00787, EC 1.7.1.4). Catalysed by nitrite reductase [NAD(P)H] large subunit: nirB (ACQZ13_26650). Alternatively: Ammonia + 3 NADP+ + 2 H2O <=> Nitrite + 3 NADPH + 3 H+ (R00789, EC 1.7.1.4). Catalysed by nitrite reductase [NAD(P)H] large subunit: nirB.

Reaction sequence 27 (genes listed for only part of it):
1. D-Fructose 6-phosphate <=> D-Glucosamine 6-phosphate. Reaction R00768.
2. D-Glucosamine 6-phosphate <=> alpha-D-Glucosamine 1-phosphate. Reaction R02060.
3. alpha-D-Glucosamine 1-phosphate <=> N-Acetyl-alpha-D-glucosamine 1-phosphate. Acetyl-CoA + alpha-D-Glucosamine 1-phosphate <=> CoA + N-Acetyl-alpha-D-glucosamine 1-phosphate (R05332, EC 2.3.1.157). Catalysed by bifunctional UDP-N-acetylglucosamine pyrophosphorylase / glucosamine-1-phosphate N-acetyltransferase: glmU (ACQZ13_05675).
4. N-Acetyl-alpha-D-glucosamine 1-phosphate <=> UDP-N-acetyl-alpha-D-glucosamine. UTP + N-Acetyl-alpha-D-glucosamine 1-phosphate <=> Diphosphate + UDP-N-acetyl-alpha-D-glucosamine (R00416, EC 2.7.7.23). Catalysed by bifunctional UDP-N-acetylglucosamine pyrophosphorylase / glucosamine-1-phosphate N-acetyltransferase: glmU.

Reaction sequence 28 (genes listed for only part of it):
1. Acetyl-CoA + Oxaloacetate <=> Citrate. Reaction R00351 (prpC), as in step 1 of reaction sequence 4.
2. Citrate <=> Isocitrate. Reaction R01325 (acnB), as in step 2 of reaction sequence 4. Then: Reaction R01900 (acnB), as in step 2 of reaction sequence 4. Alternatively: Reaction R01324 (acnB), as in step 2 of reaction sequence 4.
3. Isocitrate <=> 2-Oxoglutarate. Reaction R01899 (icd), as in step 3 of reaction sequence 4. Then: Reaction R00268 (icd), as in step 3 of reaction sequence 4. Alternatively: Reaction R00267 (icd), as in step 3 of reaction sequence 4.
4. 2-Oxoglutarate + Enzyme N6-(lipoyl)lysine => [Dihydrolipoyllysine-residue succinyltransferase] S-succinyldihydrolipoyllysine. Reaction R00621 then R03316 or R01700.
5. [Dihydrolipoyllysine-residue succinyltransferase] S-succinyldihydrolipoyllysine => Succinyl-CoA + Enzyme N6-(dihydrolipoyl)lysine. Succinyl-CoA + Enzyme N6-(dihydrolipoyl)lysine <=> CoA + [Dihydrolipoyllysine-residue succinyltransferase] S-succinyldihydrolipoyllysine (R02570, EC 2.3.1.61). Catalysed by 2-oxoglutarate dehydrogenase E2 component (dihydrolipoamide succinyltransferase): odhB (ACQZ13_09695).
6. Enzyme N6-(dihydrolipoyl)lysine <=> Enzyme N6-(lipoyl)lysine. Enzyme N6-(dihydrolipoyl)lysine + NAD+ <=> Enzyme N6-(lipoyl)lysine + NADH + H+ (R07618, EC 1.8.1.4). Catalysed by dihydrolipoyl dehydrogenase: lpdA (ACQZ13_09700), lpdA (ACQZ13_22680).
7. Succinyl-CoA <=> Succinate. ATP + Succinate + CoA <=> ADP + Orthophosphate + Succinyl-CoA (R00405, EC 6.2.1.5). Catalysed by succinyl-CoA synthetase alpha subunit: sucD (ACQZ13_28390); succinyl-CoA synthetase beta subunit: sucC (ACQZ13_28395).
8. Succinate <=> Fumarate. Reaction R02164 (sdhA, sdhD), as in step 6 of reaction sequence 9.
9. Fumarate <=> (S)-Malate. Reaction R01082.
10. (S)-Malate <=> Oxaloacetate. Reaction R00342 or R00361.

Reaction sequence 29 (genes listed for only part of it):
1. beta-D-Glucose 6-phosphate <=> D-Glucono-1,5-lactone 6-phosphate. Reaction R02736 (zwf), as in step 1 of reaction sequence 23. Alternatively: beta-D-Glucose 6-phosphate + NAD+ <=> D-Glucono-1,5-lactone 6-phosphate + NADH + H+ (R10907, EC 1.1.1.363). Catalysed by glucose-6-phosphate 1-dehydrogenase: zwf.
2. D-Glucono-1,5-lactone 6-phosphate <=> 6-Phospho-D-gluconate. Reaction R02035.
3. 6-Phospho-D-gluconate <=> D-Ribulose 5-phosphate. Reaction R01528 or R10221.
4. D-Ribulose 5-phosphate <=> D-Xylulose 5-phosphate. Reaction R01529.
5. From the product of step 3: D-Ribulose 5-phosphate <=> D-Ribose 5-phosphate. Reaction R01056 (rpiA), as in step 5 of reaction sequence 14.
6. D-Ribose 5-phosphate + D-Xylulose 5-phosphate <=> Sedoheptulose 7-phosphate + D-Glyceraldehyde 3-phosphate. Reaction R01641 (tkt), as in step 3 of reaction sequence 14.
7. Sedoheptulose 7-phosphate + D-Glyceraldehyde 3-phosphate <=> D-Erythrose 4-phosphate + D-Fructose 6-phosphate. Reaction R08575 (tal), as in step 2 of reaction sequence 14.
8. D-Erythrose 4-phosphate + D-Xylulose 5-phosphate <=> D-Fructose 6-phosphate + D-Glyceraldehyde 3-phosphate. Reaction R01067 (tkt), as in step 1 of reaction sequence 14.
9. D-Fructose 6-phosphate <=> alpha-D-Glucose 6-phosphate. alpha-D-Glucose 6-phosphate <=> D-Fructose 6-phosphate (R13199, EC 5.3.1.9). Catalysed by glucose-6-phosphate isomerase: pgi (ACQZ13_25775).
10. alpha-D-Glucose 6-phosphate <=> beta-D-Glucose 6-phosphate (R02739, EC 5.3.1.9). Catalysed by glucose-6-phosphate isomerase: pgi.

Reaction sequence 30 (genes listed for only part of it):
1. L-Glutamate <=> L-Glutamyl-tRNA(Glu). tRNA(Glu) + L-Glutamate + ATP <=> L-Glutamyl-tRNA(Glu) + Diphosphate + AMP (R05578, EC 6.1.1.17). Catalysed by glutamyl-tRNA synthetase: gltX (ACQZ13_17325).
2. L-Glutamyl-tRNA(Glu) <=> (S)-4-Amino-5-oxopentanoate. L-Glutamyl-tRNA(Glu) + NADPH + H+ <=> (S)-4-Amino-5-oxopentanoate + tRNA(Glu) + NADP+ (R04109, EC 1.2.1.70). Catalysed by glutamyl-tRNA reductase: hemA (ACQZ13_25660).
3. (S)-4-Amino-5-oxopentanoate <=> 5-Aminolevulinate. Reaction R02272.
4. 5-Aminolevulinate <=> Porphobilinogen. 2 5-Aminolevulinate <=> Porphobilinogen + 2 H2O (R00036, EC 4.2.1.24). Catalysed by porphobilinogen synthase: hemB (ACQZ13_26795).
5. Porphobilinogen <=> Hydroxymethylbilane. 4 Porphobilinogen + H2O <=> Hydroxymethylbilane + 4 Ammonia (R00084, EC 2.5.1.61). Catalysed by hydroxymethylbilane synthase: hemC (ACQZ13_20925).
6. Hydroxymethylbilane <=> Uroporphyrinogen III. Reaction R03165.
7. Uroporphyrinogen III <=> Coproporphyrinogen III. Uroporphyrinogen III <=> Coproporphyrinogen III + 4 CO2 (R03197, EC 4.1.1.37). Catalysed by uroporphyrinogen decarboxylase: hemE (ACQZ13_02690).
8. Coproporphyrinogen III <=> Protoporphyrinogen IX. Coproporphyrinogen III + Oxygen <=> Protoporphyrinogen IX + 2 CO2 + 2 H2O (R03220, EC 1.3.3.3). Catalysed by coproporphyrinogen III oxidase: hemF (ACQZ13_22230). Alternatively: Coproporphyrinogen III + 2 S-Adenosyl-L-methionine <=> Protoporphyrinogen IX + 2 CO2 + 2 L-Methionine + 2 5'-Deoxyadenosine (R06895, EC 1.3.98.3). Catalysed by oxygen-independent coproporphyrinogen III oxidase: hemN (ACQZ13_21515).
9. Protoporphyrinogen IX <=> Protoporphyrin. Reaction R03222 or R09489 or R12605.
10. Protoporphyrin <=> Heme. Protoporphyrin + Fe2+ <=> Heme + 2 H+ (R00310, EC 4.98.1.1). Catalysed by protoporphyrin/coproporphyrin ferrochelatase: hemH (ACQZ13_10175).

Reaction sequence 31 (genes listed for only part of it):
1. Malonyl-[acyl-carrier protein] <=> Malonyl-[acp] methyl ester. Reaction R09543.
2. Malonyl-[acp] methyl ester <=> 3-Ketoglutaryl-[acp] methyl ester. Malonyl-[acp] methyl ester + Malonyl-[acyl-carrier protein] <=> 3-Ketoglutaryl-[acp] methyl ester + CO2 + Acyl-carrier protein (R10115, EC 2.3.1.179). Catalysed by 3-oxoacyl-[acyl-carrier-protein] synthase II: fabF.
3. 3-Ketoglutaryl-[acp] methyl ester <=> 3-Hydroxyglutaryl-[acp] methyl ester. Reaction R10116.
4. 3-Hydroxyglutaryl-[acp] methyl ester <=> Enoylglutaryl-[acp] methyl ester. 3-Hydroxyglutaryl-[acp] methyl ester <=> Enoylglutaryl-[acp] methyl ester + H2O (R10117, EC 4.2.1.59). Catalysed by 3-hydroxyacyl-[acyl-carrier-protein] dehydratase: fabZ.
5. Enoylglutaryl-[acp] methyl ester <=> Glutaryl-[acp] methyl ester. Enoylglutaryl-[acp] methyl ester + NADPH + H+ <=> Glutaryl-[acp] methyl ester + NADP+ (R10118, EC 1.3.1.10). Catalysed by enoyl-[acyl-carrier protein] reductase I: fabI.
6. Glutaryl-[acp] methyl ester <=> 3-Ketopimeloyl-[acp] methyl ester. Glutaryl-[acp] methyl ester + Malonyl-[acyl-carrier protein] <=> 3-Ketopimeloyl-[acp] methyl ester + CO2 + Acyl-carrier protein (R10119, EC 2.3.1.179). Catalysed by 3-oxoacyl-[acyl-carrier-protein] synthase II: fabF.
7. 3-Ketopimeloyl-[acp] methyl ester <=> 3-Hydroxypimeloyl-[acp] methyl ester. Reaction R10120.
8. 3-Hydroxypimeloyl-[acp] methyl ester <=> Enoylpimeloyl-[acp] methyl ester. 3-Hydroxypimeloyl-[acp] methyl ester <=> Enoylpimeloyl-[acp] methyl ester + H2O (R10121, EC 4.2.1.59). Catalysed by 3-hydroxyacyl-[acyl-carrier-protein] dehydratase: fabZ.
9. Enoylpimeloyl-[acp] methyl ester <=> Pimeloyl-[acyl-carrier protein] methyl ester. Enoylpimeloyl-[acp] methyl ester + NADPH + H+ <=> Pimeloyl-[acyl-carrier protein] methyl ester + NADP+ (R10122, EC 1.3.1.10). Catalysed by enoyl-[acyl-carrier protein] reductase I: fabI.
10. Pimeloyl-[acyl-carrier protein] methyl ester <=> Pimeloyl-[acyl-carrier protein]. Reaction R09725.

Reaction sequence 32 (genes listed for only part of it):
1. ADP <=> dADP. Reaction R02017.
2. dADP <=> dATP. ATP + dADP <=> ADP + dATP (R01137, EC 2.7.4.6). Catalysed by nucleoside-diphosphate kinase: ndk.
3. New starting compound: GDP <=> dGDP. Reaction R02019.
4. dGDP <=> dGTP. ATP + dGDP <=> ADP + dGTP (R01857, EC 2.7.4.6). Catalysed by nucleoside-diphosphate kinase: ndk.
5. New starting compound: CDP <=> dCDP. Reaction R02024.
6. dCDP <=> dCTP. ATP + dCDP <=> ADP + dCTP (R02326, EC 2.7.4.6). Catalysed by nucleoside-diphosphate kinase: ndk.
7. New starting compound: UDP <=> dUDP. Reaction R02018.
8. dUDP <=> dUTP. Reaction R02331 (ndk), as in step 2 of reaction sequence 12.

Reaction sequence 33 (genes listed for only part of it):
1. L-Histidine <=> Urocanate. Reaction R01168.
2. Urocanate <=> 4-Imidazolone-5-propanoate. 4-Imidazolone-5-propanoate <=> Urocanate + H2O (R02914, EC 4.2.1.49). Catalysed by urocanate hydratase: hutU (ACQZ13_07665).
3. 4-Imidazolone-5-propanoate <=> N-Formimino-L-glutamate. 4-Imidazolone-5-propanoate + H2O <=> N-Formimino-L-glutamate (R02288, EC 3.5.2.7). Catalysed by imidazolonepropionase: hutI (ACQZ13_07680).
4. N-Formimino-L-glutamate <=> N-Formyl-L-glutamate. N-Formimino-L-glutamate + H2O <=> N-Formyl-L-glutamate + Ammonia (R02286, EC 3.5.3.13). Catalysed by formimidoylglutamate deiminase: hutF (ACQZ13_07690).
5. N-Formyl-L-glutamate <=> L-Glutamate. N-Formyl-L-glutamate + H2O <=> Formate + L-Glutamate (R00525, EC 3.5.1.68). Catalysed by N-formylglutamate deformylase: hutG (ACQZ13_07685).

Reaction sequence 34 (genes listed for only part of it):
1. D-Erythrose 4-phosphate <=> 4-Phospho-D-erythronate. Reaction R01825.
2. 4-Phospho-D-erythronate <=> 2-Oxo-3-hydroxy-4-phosphobutanoate. Reaction R04210.
3. 2-Oxo-3-hydroxy-4-phosphobutanoate <=> O-Phospho-4-hydroxy-L-threonine. O-Phospho-4-hydroxy-L-threonine + 2-Oxoglutarate <=> 2-Oxo-3-hydroxy-4-phosphobutanoate + L-Glutamate (R05085, EC 2.6.1.52). Catalysed by phosphoserine aminotransferase: serC (ACQZ13_11835).
4. O-Phospho-4-hydroxy-L-threonine <=> 2-Amino-3-oxo-4-phosphonooxybutyrate. O-Phospho-4-hydroxy-L-threonine + NAD+ <=> 2-Amino-3-oxo-4-phosphonooxybutyrate + NADH + H+ (R05681, EC 1.1.1.262). Catalysed by 4-hydroxythreonine-4-phosphate dehydrogenase: pdxA (ACQZ13_07750).
5. 2-Amino-3-oxo-4-phosphonooxybutyrate <=> 3-Amino-2-oxopropyl phosphate. 2-Amino-3-oxo-4-phosphonooxybutyrate <=> 3-Amino-2-oxopropyl phosphate + CO2 (R07406, EC 1.1.1.262). Catalysed by 4-hydroxythreonine-4-phosphate dehydrogenase: pdxA.
6. 3-Amino-2-oxopropyl phosphate <=> Pyridoxine phosphate. Reaction R05838.
7. Pyridoxine phosphate <=> Pyridoxal phosphate. Pyridoxine phosphate + Oxygen <=> Hydrogen peroxide + Pyridoxal phosphate (R00278, EC 1.4.3.5). Catalysed by pyridoxamine 5'-phosphate oxidase: pdxH (ACQZ13_13725).

Reaction sequence 35 (genes listed for only part of it):
1. L-Glutamate <=> N-Acetyl-L-glutamate. Acetyl-CoA + L-Glutamate <=> CoA + N-Acetyl-L-glutamate (R00259, EC 2.3.1.1). Catalysed by amino-acid N-acetyltransferase: argA (ACQZ13_10210).
2. N-Acetyl-L-glutamate <=> N-Acetyl-L-glutamate 5-phosphate. ATP + N-Acetyl-L-glutamate <=> ADP + N-Acetyl-L-glutamate 5-phosphate (R02649, EC 2.7.2.8). Catalysed by acetylglutamate kinase: argB (ACQZ13_23685).
3. N-Acetyl-L-glutamate 5-phosphate <=> N-Acetyl-L-glutamate 5-semialdehyde. N-Acetyl-L-glutamate 5-semialdehyde + Orthophosphate + NADP+ <=> N-Acetyl-L-glutamate 5-phosphate + NADPH + H+ (R03443, EC 1.2.1.38). Catalysed by N-acetyl-gamma-glutamyl-phosphate reductase: argC (ACQZ13_00745).
4. N-Acetyl-L-glutamate 5-semialdehyde <=> N-Acetylornithine. Reaction R02283.
5. N-Acetylornithine <=> L-Ornithine. Reaction R00669 or R02282.

Reaction sequence 36 (genes listed for only part of it):
1. UMP <=> UDP. ATP + UMP <=> ADP + UDP (R00158, EC 2.7.4.22). Catalysed by uridylate kinase: pyrH (ACQZ13_09875).
2. UDP <=> UTP. ATP + UDP <=> ADP + UTP (R00156, EC 2.7.4.6). Catalysed by nucleoside-diphosphate kinase: ndk.
3. UTP <=> CTP. Reaction R00571 or R00573.
4. CTP <=> CDP. ATP + CDP <=> ADP + CTP (R00570, EC 2.7.4.6). Catalysed by nucleoside-diphosphate kinase: ndk.

Reaction sequence 37 (genes listed for only part of it):
1. Tetrahydrofolate <=> 5,10-Methylenetetrahydrofolate. 5,10-Methylenetetrahydrofolate + Glycine + H2O <=> Tetrahydrofolate + L-Serine (R00945, EC 2.1.2.1). Catalysed by glycine hydroxymethyltransferase: glyA (ACQZ13_13665).
2. 5,10-Methylenetetrahydrofolate <=> 5,10-Methenyltetrahydrofolate. 5,10-Methylenetetrahydrofolate + NADP+ <=> 5,10-Methenyltetrahydrofolate + NADPH (R01220, EC 1.5.1.5). Catalysed by methylenetetrahydrofolate dehydrogenase (NADP+) / methenyltetrahydrofolate cyclohydrolase: folD (ACQZ13_22705).
3. 5,10-Methenyltetrahydrofolate <=> 10-Formyltetrahydrofolate. 5,10-Methenyltetrahydrofolate + H2O <=> 10-Formyltetrahydrofolate + H+ (R01655, EC 3.5.4.9). Catalysed by methylenetetrahydrofolate dehydrogenase (NADP+) / methenyltetrahydrofolate cyclohydrolase: folD.
4. 10-Formyltetrahydrofolate <=> Tetrahydrofolate. Reaction R00943.

Reaction sequence 38 (genes listed for only part of it):
1. L-Tyrosine <=> 3-(4-Hydroxyphenyl)pyruvate. Reaction R00734 or R00729.
2. 3-(4-Hydroxyphenyl)pyruvate <=> Homogentisate. Reaction R02521.
3. Homogentisate <=> 4-Maleylacetoacetate. Homogentisate + Oxygen <=> 4-Maleylacetoacetate (R02519, EC 1.13.11.5). Catalysed by homogentisate 1,2-dioxygenase: hmgA (ACQZ13_22525).
4. 4-Maleylacetoacetate <=> 4-Fumarylacetoacetate (R03181, EC 5.2.1.2). Catalysed by maleylacetoacetate isomerase: maiA (ACQZ13_22640).
5. 4-Fumarylacetoacetate <=> Acetoacetate + Fumarate. Acetoacetate + Fumarate <=> 4-Fumarylacetoacetate + H2O (R01364, EC 3.7.1.2). Catalysed by fumarylacetoacetase: fahA (ACQZ13_22530).

Reaction sequence 39 (genes listed for only part of it):
1. L-Aspartate <=> Iminoaspartate. Reaction R00481 or R07410 or R07407.
2. Iminoaspartate <=> Quinolinate. Quinolinate + 2 H2O + Orthophosphate <=> Iminoaspartate + Glycerone phosphate (R04292, EC 2.5.1.72). Catalysed by quinolinate synthase: nadA (ACQZ13_21940).
3. Quinolinate <=> Nicotinate D-ribonucleotide. Nicotinate D-ribonucleotide + Diphosphate + CO2 <=> Quinolinate + 5-Phospho-alpha-D-ribose 1-diphosphate (R03348, EC 2.4.2.19). Catalysed by nicotinate-nucleotide pyrophosphorylase (carboxylating): nadC (ACQZ13_01395).
4. Nicotinate D-ribonucleotide <=> Deamino-NAD+. ATP + Nicotinate D-ribonucleotide <=> Diphosphate + Deamino-NAD+ (R03005, EC 2.7.7.1, 2.7.7.18). Catalysed by nicotinate-nucleotide adenylyltransferase: nadD (ACQZ13_22225); HTH-type transcriptional regulator, transcriptional repressor of NAD biosynthesis genes: ACQZ13_19865.
5. Deamino-NAD+ <=> NAD+. Reaction R00189 or R00257.

Reaction sequence 40 (genes listed for only part of it):
1. Pyruvate <=> (R)-2-Methylmalate. Reaction R07399.
2. (R)-2-Methylmalate <=> 2-Methylmaleate. (R)-2-Methylmalate <=> 2-Methylmaleate + H2O (R03896, EC 4.2.1.35). Catalysed by 3-isopropylmalate/(R)-2-methylmalate dehydratase large subunit: leuC; 3-isopropylmalate/(R)-2-methylmalate dehydratase small subunit: leuD.
3. 2-Methylmaleate <=> D-erythro-3-Methylmalate. 2-Methylmaleate + H2O <=> D-erythro-3-Methylmalate (R03898, EC 4.2.1.35). Catalysed by 3-isopropylmalate/(R)-2-methylmalate dehydratase large subunit: leuC; 3-isopropylmalate/(R)-2-methylmalate dehydratase small subunit: leuD.
4. D-erythro-3-Methylmalate <=> 2-Oxobutanoate. 2-Oxobutanoate + CO2 + NADH + H+ <=> D-erythro-3-Methylmalate + NAD+ (R00994, EC 1.1.1.85). Catalysed by 3-isopropylmalate dehydrogenase: leuB.

Reaction sequence 41 (genes listed for only part of it):
1. Glycine + Lipoylprotein <=> [Protein]-S8-aminomethyldihydrolipoyllysine + CO2. Reaction R03425.
2. [Protein]-S8-aminomethyldihydrolipoyllysine + Tetrahydrofolate <=> Dihydrolipoylprotein + 5,10-Methylenetetrahydrofolate + Ammonia (R04125, EC 2.1.2.10). Catalysed by glycine cleavage system T protein (aminomethyltransferase): gcvT (ACQZ13_18770).
3. Dihydrolipoylprotein <=> Lipoylprotein. Dihydrolipoylprotein + NAD+ <=> Lipoylprotein + NADH + H+ (R03815, EC 1.8.1.4). Catalysed by dihydrolipoyl dehydrogenase: lpdA.
4. From the substrate of step 2: Glycine + Tetrahydrofolate <=> Ammonia + 5,10-Methylenetetrahydrofolate. Glycine + Tetrahydrofolate + NAD+ <=> 5,10-Methylenetetrahydrofolate + Ammonia + CO2 + NADH + H+ (R01221, EC 1.4.1.27). Catalysed by dihydrolipoyl dehydrogenase: lpdA; glycine cleavage system T protein (aminomethyltransferase): gcvT; glycine cleavage system H protein: gcvH (ACQZ13_18775).

Reaction sequence 42 (genes listed for only part of it):
1. 3-Phospho-D-glycerate <=> 3-Phosphonooxypyruvate. Reaction R01513.
2. 3-Phosphonooxypyruvate <=> O-Phospho-L-serine. O-Phospho-L-serine + 2-Oxoglutarate <=> 3-Phosphonooxypyruvate + L-Glutamate (R04173, EC 2.6.1.52). Catalysed by phosphoserine aminotransferase: serC.
3. O-Phospho-L-serine <=> L-Serine. O-Phospho-L-serine + H2O <=> L-Serine + Orthophosphate (R00582, EC 3.1.3.3). Catalysed by phosphoserine phosphatase: serB (ACQZ13_21890).

Reaction sequence 43 (genes listed for only part of it):
1. L-Methionine <=> S-Adenosyl-L-methionine. Orthophosphate + Diphosphate + S-Adenosyl-L-methionine <=> ATP + L-Methionine + H2O (R00177, EC 2.5.1.6). Catalysed by S-adenosylmethionine synthetase: metK (ACQZ13_04185).
2. S-Adenosyl-L-methionine <=> S-Adenosyl-L-homocysteine. Reaction R04858.
3. S-Adenosyl-L-homocysteine <=> L-Homocysteine. S-Adenosyl-L-homocysteine + H2O <=> Adenosine + L-Homocysteine (R00192, EC 3.13.2.1). Catalysed by adenosylhomocysteinase: ahcY (ACQZ13_04115).

The pathway described above: Metabolic pathways - Roseateles sp. L2-2
KEGG pathway rog01100
